# Cardiolipin Biosynthesis CL(i-13:0/16:0/16:0/i-22:0) (SMP0686499)

Organism: Rattus norvegicus
Category: Metabolite Pathway / Metabolic
Propagated by homology from SMP0235405

## Summary
Cardiolipin (CL) is an important component of the inner mitochondrial membrane where it constitutes about 20% of the total lipid composition. It is essential for the optimal function of numerous enzymes that are involved in mitochondrial energy metabolism (Wikipedia). Cardiolipin biosynthesis occurs mainly in the mitochondria, but there also exists an alternative synthesis route for CDP-diacylglycerol that takes place in the endoplasmic reticulum. This second route may supplement this pathway. All membrane-localized enzymes are coloured dark green in the image. First, dihydroxyacetone phosphate (or glycerone phosphate) from glycolysis is used by the cytosolic enzyme glycerol-3-phosphate dehydrogenase [NAD(+)] to synthesize sn-glycerol 3-phosphate. Second, the mitochondrial outer membrane enzyme glycerol-3-phosphate acyltransferase esterifies an acyl-group to the sn-1 position of sn-glycerol 3-phosphate to form 1-acyl-sn-glycerol 3-phosphate (lysophosphatidic acid or LPA). Third, the enzyme 1-acyl-sn-glycerol-3-phosphate acyltransferase converts LPA into phosphatidic acid (PA or 1,2-diacyl-sn-glycerol 3-phosphate) by esterifying an acyl-group to the sn-2 position of the glycerol backbone. PA is then transferred to the inner mitochondrial membrane to continue cardiolipin synthesis. Fourth, magnesium-dependent phosphatidate cytidylyltransferase catalyzes the conversion of PA into CDP-diacylglycerol. Fifth, CDP-diacylglycerol--glycerol-3-phosphate 3-phosphatidyltransferase synthesizes phosphatidylglycerophosphate (PGP). Sixth, phosphatidylglycerophosphatase and protein-tyrosine phosphatase dephosphorylates PGP to form phosphatidylglycerol (PG). Last, cardiolipin synthase catalyzes the synthesis of cardiolipin by transferring a phosphatidyl group from a second CDP-diacylglycerol to PG. It requires a divalent metal cation cofactor.

## References
PMID 15057822, PMID 22673903, PMID 15489334, PMID 15632090